One subsystem of Path2Models BMID000000142671, a genome-scale metabolic model of Bacillus subtilis BEST7613: 28 reactions and 51 genes.
The model assigns no subsystems; reactions are grouped by the KEGG pathway of their KEGG reaction, so a group may be only a fragment of its pathway. Arrows are two-way because the pipeline did not curate directions.

1. isocitrate hydro-lyase (cis-aconitate-forming), EC 4.2.1.3
   H2O + cis-aconitate(3-) <=> isocitrate(3-)  (intracellular)
   Genes: BEST7613_3521 or BEST7613_4516
   KEGG R01900

2. citrate hydro-lyase (cis-aconitate-forming), EC 4.2.1.3, 4.2.1.4
   H2O + cis-aconitate(3-) <=> citrate  (intracellular)
   Genes: BEST7613_3521 or BEST7613_4516
   KEGG R01325

3. acetyl-CoA:oxaloacetate C-acetyltransferase (thioester-hydrolysing), EC 2.3.3.1, 2.3.3.3, 4.1.3.7
   H2O + acetyl-CoA(4-) + oxaloacetate <=> H(+) + CoA + citrate  (intracellular)
   Genes: BEST7613_0934 or BEST7613_3968 or BEST7613_5231 or BEST7613_5458
   KEGG R00351

4. Acetyl-CoA:acetyl-CoA C-acetyltransferase, EC 2.3.1.16, 2.3.1.9
   CoA + acetoacetyl-CoA(4-) <=> 2 acetyl-CoA(4-)  (intracellular)
   Genes: BEST7613_1019 or BEST7613_2704 or BEST7613_3971
   KEGG R00238

5. L-Glutamate:ammonia ligase (ADP-forming), EC 6.3.1.2
   H(+) + L-glutamine zwitterion + ADP + phosphate <=> NH4(+) + ATP + L-glutamate  (intracellular)
   Genes: BEST7613_1839 or BEST7613_3462 or BEST7613_5833 or BEST7613_0242 or BEST7613_2792 or BEST7613_3198
   KEGG R00253

6. glycine synthase, EC 1.4.4.2, 1.8.1.4, 2.1.2.10
   glycine + (6S)-5,6,7,8-tetrahydrofolate + NAD(+) <=> NADH(2-) + CO(2) + NH4(+) + (6R)-5,10-methylenetetrahydrofolate  (intracellular)
   Genes: BEST7613_2410 or BEST7613_6421 or BEST7613_4011 or BEST7613_5669
   KEGG R01221

7. Oxalate carboxy-lyase, EC 4.1.1.2
   H(+) + oxalate(2-) <=> CO(2) + formate  (intracellular)
   Genes: BEST7613_2358 or BEST7613_3593 or BEST7613_6471
   KEGG R00522

8. Formate:NAD+ oxidoreductase, EC 1.2.1.2
   formate + NAD(+) <=> NADH(2-) + CO(2)  (intracellular)
   Genes: BEST7613_1212 or BEST7613_4222
   KEGG R00519

9. (S)-malate:NAD+ oxidoreductase, EC 1.1.1.299, 1.1.1.37, 1.1.1.38
   H(+) + NADH(2-) + oxaloacetate <=> NAD(+) + (S)-malate  (intracellular)
   Genes: BEST7613_5003 or BEST7613_5229
   KEGG R00342

10. meso-tartrate:NAD+ oxidoreductase, EC 1.1.1.93, 1.3.1.7
   H(+) + NADH(2-) + 2-hydroxy-3-oxosuccinate(2-) <=> (2R,3S)-tartrate + NAD(+)  (intracellular)
   Genes: BEST7613_0402
   KEGG R02544, R02545

11. R06180, EC 1.1.1.93
   H(+) + NADH(2-) + 2-hydroxy-3-oxosuccinate(2-) <=> NAD(+) + L-tartrate  (intracellular)
   Genes: BEST7613_0402
   KEGG R06180

12. Glycolate:NAD+ oxidoreductase, EC 1.1.1.26, 1.1.1.29, 1.1.1.79
   H(+) + NADH(2-) + glyoxylate <=> glycolate + NAD(+)  (intracellular)
   Genes: BEST7613_1637 or BEST7613_1932 or BEST7613_5186
   KEGG R00717

13. Glycolate:oxygen 2-oxidoreductase, EC 1.1.3.-, 1.1.3.15
   hydrogen peroxide + glyoxylate <=> glycolate + dioxygen  (intracellular)
   Genes: BEST7613_1637 or BEST7613_1932 or BEST7613_5186
   KEGG R00475

14. 2-Phosphoglycolate phosphohydrolase, EC 3.1.3.18
   H2O + 2-phosphonatoglycolate(3-) <=> glycolate + phosphate  (intracellular)
   Genes: BEST7613_1844 or BEST7613_2374 or BEST7613_4380
   KEGG R01334

15. glycolate:NADP+ oxidoreductase, EC 1.1.1.26, 1.1.1.79
   H(+) + NADPH + glyoxylate <=> glycolate + NADP(+)  (intracellular)
   Genes: BEST7613_1637 or BEST7613_1932 or BEST7613_5186
   KEGG R00465

16. glycolate:acceptor 2-oxidoreductase, EC 1.1.99.14
   AH2 + glyoxylate <=> glycolate + an oxidized electron acceptor  (intracellular)
   Genes: BEST7613_1637 or BEST7613_1932 or BEST7613_5186
   KEGG R00476

17. D-Ribulose 1,5-bisphosphate oxygenase, EC 4.1.1.-, 4.1.1.39
   2 H(+) + 3-phospho-D-glycerate + 2-phosphonatoglycolate(3-) <=> D-ribulose 1,5-bisphosphate(4-) + dioxygen  (intracellular)
   Genes: BEST7613_5533 or BEST7613_5535 or BEST7613_1977
   KEGG R03140

18. hydrogen-peroxide:hydrogen-peroxide oxidoreductase, EC 1.11.1.21, 1.11.1.6
   2 H2O + dioxygen <=> 2 hydrogen peroxide  (intracellular)
   Genes: BEST7613_0872 or BEST7613_7015 or BEST7613_7058
   KEGG R00009

19. N-Formyl-L-aspartate amidohydrolase, EC 3.5.1.15, 3.5.1.8
   H2O + N-formyl-L-aspartate(2-) <=> formate + L-aspartate(1-)  (intracellular)
   Genes: BEST7613_2028
   KEGG R00526

20. N-Formyl-L-kynurenine amidohydrolase, EC 3.5.1.9
   H(+) + L-kynurenine zwitterion + formate <=> N-formyl-L-kynurenine zwitterion + H2O  (intracellular)
   Genes: BEST7613_2874
   KEGG R01959

21. 10-Formyltetrahydrofolate amidohydrolase, EC 3.5.1.10
   H2O + 10-formyltetrahydrofolate(2-) <=> H(+) + formate + (6S)-5,6,7,8-tetrahydrofolate  (intracellular)
   Genes: BEST7613_1316 or BEST7613_5450
   KEGG R00944

22. 5,10-Methylenetetrahydrofolate:glycine hydroxymethyltransferase, EC 2.1.2.1
   (6R)-5,10-methylenetetrahydrofolate + H2O + glycine <=> L-serine + (6S)-5,6,7,8-tetrahydrofolate  (intracellular)
   Genes: BEST7613_1910 or BEST7613_6842 or BEST7613_4011 or BEST7613_5669
   KEGG R00945

23. L-Serine:glyoxylate aminotransferase, EC 2.6.1.45
   L-serine + glyoxylate <=> glycine + 3-hydroxypyruvate  (intracellular)
   Genes: BEST7613_1910 or BEST7613_6842
   KEGG R00588

24. ATP:(R)-glycerate 3-phosphotransferase, EC 2.7.1.31
   H(+) + 3-phospho-D-glycerate + ADP <=> D-glycerate + ATP  (intracellular)
   Genes: BEST7613_2245 or BEST7613_7161
   KEGG R01514

25. Methylmalonyl-CoA epimerase, EC 5.1.99.1
   (R)-methylmalonyl-CoA(5-) <=> (S)-methylmalonyl-CoA(5-)  (intracellular)
   Genes: BEST7613_3947
   KEGG R02765

26. Propanoyl-CoA:carbon-dioxide ligase (ADP-forming), EC 6.4.1.3
   H(+) + (S)-methylmalonyl-CoA(5-) + ADP + phosphate <=> ATP + bicarbonate + propionyl-CoA(4-)  (intracellular)
   Genes: BEST7613_3946
   KEGG R01859

27. 4-hydroxy-2-oxoglutarate glyoxylate-lyase (pyruvate-forming), EC 4.1.1.3, 4.1.2.14, 4.1.3.16
   pyruvate + glyoxylate <=> 4-hydroxy-2-oxoglutarate(2-)  (intracellular)
   Genes: BEST7613_3762 or BEST7613_4840
   KEGG R00470

28. (2S)-ethylmalonyl-CoA epimerase, EC 5.1.99.1
   (2S)-ethylmalonyl-CoA <=> (S)-ethylmalonyl-CoA  (intracellular)
   Genes: BEST7613_3947
   KEGG R09979

Subsystem: Glyoxylate and dicarboxylate metabolism